A KEGG organism pathway
Organism: Pseudomonas inefficax (Prokaryotes > Bacteria > other Gammaproteobacteria > Pseudomonas)
Derived from the reference map by orthology, which does not show that the pathway is active here.
Only part of this genome's gene assignments is listed here. (part 2 of 7)

[Reaction sequence 8 (genes listed for only part of it)]
Step 8: (R)-3-Hydroxy-3-methyl-2-oxopentanoate => (R)-2,3-Dihydroxy-3-methylpentanoate. (R)-2,3-Dihydroxy-3-methylpentanoate + NADP+ <=> (R)-3-Hydroxy-3-methyl-2-oxopentanoate + NADPH + H+ (R05068, EC 1.1.1.86). Catalysed by ketol-acid reductoisomerase: ilvC.
Step 9: (R)-2,3-Dihydroxy-3-methylpentanoate <=> (S)-3-Methyl-2-oxopentanoic acid. (R)-2,3-Dihydroxy-3-methylpentanoate <=> (S)-3-Methyl-2-oxopentanoic acid + H2O (R05070, EC 4.2.1.9). Catalysed by dihydroxy-acid dehydratase: ilvD.
Step 10: (S)-3-Methyl-2-oxopentanoic acid <=> L-Isoleucine. Reaction R02199.

[Reaction sequence 9]
Step 1: Chorismate <=> 4-Hydroxybenzoate. 4-Hydroxybenzoate + Pyruvate <=> Chorismate (R01302, EC 4.1.3.40). Catalysed by chorismate lyase: RIN61_11450.
Step 2: 4-Hydroxybenzoate + all-trans-Polyprenyl diphosphate <=> 4-Hydroxy-3-polyprenylbenzoate. all-trans-Polyprenyl diphosphate + 4-Hydroxybenzoate <=> 4-Hydroxy-3-polyprenylbenzoate + Diphosphate (R05000, EC 2.5.1.39). Catalysed by 4-hydroxybenzoate polyprenyltransferase: ubiA (RIN61_11455).
Step 3: 4-Hydroxy-3-polyprenylbenzoate <=> 2-Polyprenylphenol. 2-Polyprenylphenol + CO2 <=> 4-Hydroxy-3-polyprenylbenzoate (R04985, EC 4.1.1.98). Catalysed by 4-hydroxy-3-polyprenylbenzoate decarboxylase: ubiD (RIN61_10935); flavin prenyltransferase: ubiX (RIN61_14650).
Step 4: 2-Polyprenylphenol <=> 2-Polyprenyl-6-hydroxyphenol. 2-Polyprenylphenol + NADPH + H+ + Oxygen <=> 2-Polyprenyl-6-hydroxyphenol + NADP+ + H2O (R08768, EC 1.14.13.240). Catalysed by 2-polyprenylphenol 6-hydroxylase: RIN61_10845.
Step 5: 2-Polyprenyl-6-hydroxyphenol <=> 2-Polyprenyl-6-methoxyphenol. 2-Polyprenyl-6-hydroxyphenol + S-Adenosyl-L-methionine <=> 2-Polyprenyl-6-methoxyphenol + S-Adenosyl-L-homocysteine (R08769, EC 2.1.1.222). Catalysed by 2-polyprenyl-6-hydroxyphenyl methylase / 3-demethylubiquinone-9 3-methyltransferase: ubiG (RIN61_18355).
Step 6: 2-Polyprenyl-6-methoxyphenol <=> 2-Methoxy-6-all-trans-polyprenyl-1,4-benzoquinol. 2-Polyprenyl-6-methoxyphenol + Oxygen <=> 2-Methoxy-6-all-trans-polyprenyl-1,4-benzoquinol + H2O (R12658, EC 1.14.13.-). Catalysed by 2-octaprenyl-6-methoxyphenol hydroxylase: ubiH (RIN61_10855).
Step 7: 2-Methoxy-6-all-trans-polyprenyl-1,4-benzoquinol <=> 5-Methoxy-2-methyl-3-(all-trans-polyprenyl)benzene-1,4-diol. S-Adenosyl-L-methionine + 2-Methoxy-6-all-trans-polyprenyl-1,4-benzoquinol <=> S-Adenosyl-L-homocysteine + 5-Methoxy-2-methyl-3-(all-trans-polyprenyl)benzene-1,4-diol (R09737, EC 2.1.1.201). Catalysed by demethylmenaquinone methyltransferase / 2-methoxy-6-polyprenyl-1,4-benzoquinol methylase: ubiE (RIN61_09800).
Step 8: 5-Methoxy-2-methyl-3-(all-trans-polyprenyl)benzene-1,4-diol <=> 3-Demethylubiquinol. 5-Methoxy-2-methyl-3-(all-trans-polyprenyl)benzene-1,4-diol + Reduced acceptor + Oxygen <=> 3-Demethylubiquinol + Acceptor + H2O (R12067, EC 1.14.99.60). Catalysed by 3-demethoxyubiquinol 3-hydroxylase: coq7 (RIN61_13960).
Step 9: 3-Demethylubiquinol <=> Ubiquinol. S-Adenosyl-L-methionine + 3-Demethylubiquinol <=> S-Adenosyl-L-homocysteine + Ubiquinol (R12657, EC 2.1.1.64). Catalysed by 2-polyprenyl-6-hydroxyphenyl methylase / 3-demethylubiquinone-9 3-methyltransferase: ubiG.

[Reaction sequence 10]
Step 1: Oxaloacetate + Propanoyl-CoA <=> 2-Methylcitrate. 2-Methylcitrate + CoA <=> Propanoyl-CoA + Oxaloacetate + H2O (R00931, EC 2.3.3.5). Catalysed by 2-methylcitrate synthase: prpC (RIN61_20935).
Step 2: 2-Methylcitrate <=> 2-Methyl-trans-aconitate. 2-Methylcitrate <=> 2-Methyl-trans-aconitate + H2O (R11263, EC 4.2.1.117). Catalysed by 2-methylcitrate dehydratase (2-methyl-trans-aconitate forming): acnD (RIN61_20940).
Step 3: 2-Methyl-trans-aconitate <=> (Z)-But-2-ene-1,2,3-tricarboxylate (R11264, EC 5.3.3.-). Catalysed by 2-methylaconitate isomerase: prpF (RIN61_20945).
  Alternative to steps 2-3: 2-Methylcitrate <=> (Z)-But-2-ene-1,2,3-tricarboxylate. 2-Methylcitrate <=> (Z)-But-2-ene-1,2,3-tricarboxylate + H2O (R04424, EC 4.2.1.79). Catalysed by 2-methylcitrate dehydratase: prpD (RIN61_20950).
Step 4: (Z)-But-2-ene-1,2,3-tricarboxylate <=> (2S,3R)-3-Hydroxybutane-1,2,3-tricarboxylate. (2S,3R)-3-Hydroxybutane-1,2,3-tricarboxylate <=> (Z)-But-2-ene-1,2,3-tricarboxylate + H2O (R04425, EC 4.2.1.99). Catalysed by aconitate hydratase 2 / 2-methylisocitrate dehydratase: acnB (RIN61_20955); aconitate hydratase A / 2-methylisocitrate dehydratase: acnA (RIN61_19720).
Step 5: (2S,3R)-3-Hydroxybutane-1,2,3-tricarboxylate <=> Succinate. (2S,3R)-3-Hydroxybutane-1,2,3-tricarboxylate <=> Pyruvate + Succinate (R00409, EC 4.1.3.30). Catalysed by isocitrate/methylisocitrate lyase: aceA (RIN61_02685); methylisocitrate lyase: prpB (RIN61_20930).
Step 6: Succinate <=> Fumarate. Quinone + Succinate <=> Hydroquinone + Fumarate (R02164, EC 1.3.5.1). Catalysed by succinate dehydrogenase flavoprotein subunit: sdhA (RIN61_03050); succinate dehydrogenase iron-sulfur subunit: RIN61_03045; succinate dehydrogenase cytochrome b subunit: sdhC (RIN61_03060); succinate dehydrogenase membrane anchor subunit: sdhD (RIN61_03055).
Step 7: Fumarate <=> (S)-Malate. (S)-Malate <=> Fumarate + H2O (R01082, EC 4.2.1.2). Catalysed by fumarate hydratase, class I: RIN61_06555.
Step 8: (S)-Malate <=> Oxaloacetate. (S)-Malate + Quinone <=> Oxaloacetate + Hydroquinone (R00361, EC 1.1.5.4). Catalysed by malate dehydrogenase (quinone): mqo (RIN61_15750), mqo (RIN61_24610).

[Reaction sequence 11 (genes listed for only part of it)]
Step 1: Cob(II)yrinate a,c diamide <=> Adenosyl cobyrinate a,c diamide. 2 ATP + 2 Cob(II)yrinate a,c diamide + [Reduced NADPH---hemoprotein reductase] <=> 2 Triphosphate + 2 Adenosyl cobyrinate a,c diamide + [Oxidized NADPH---hemoprotein reductase] (R12184, EC 2.5.1.17). Catalysed by cob(I)alamin adenosyltransferase: cobO (RIN61_17910).
Step 2: Adenosyl cobyrinate a,c diamide <=> Adenosyl cobyrinate hexaamide. Reaction R05225.
Step 3: Adenosyl cobyrinate hexaamide <=> Adenosyl cobinamide. ATP + Adenosyl cobyrinate hexaamide + (R)-1-Aminopropan-2-ol <=> ADP + Orthophosphate + Adenosyl cobinamide (R07302, EC 6.3.1.10). Catalysed by cobalamin biosynthesis protein CobC: cobD (RIN61_17930); adenosylcobinamide-phosphate synthase: cbiB (RIN61_17925).
Step 4: Adenosyl cobinamide <=> Adenosyl cobinamide phosphate. Adenosyl cobinamide + ATP <=> Adenosyl cobinamide phosphate + ADP (R05221, EC 2.7.1.156). Catalysed by adenosylcobinamide kinase / adenosylcobinamide-phosphate guanylyltransferase: cobU (RIN61_17940). Alternatively: Adenosyl cobinamide + GTP <=> Adenosyl cobinamide phosphate + GDP (R06558, EC 2.7.1.156). Catalysed by adenosylcobinamide kinase / adenosylcobinamide-phosphate guanylyltransferase: cobU.
  Alternative to steps 3-4: Adenosyl cobyrinate hexaamide <=> Adenosyl cobinamide phosphate. Adenosyl cobyrinate hexaamide + D-1-Aminopropan-2-ol O-phosphate + ATP <=> Adenosyl cobinamide phosphate + ADP + Orthophosphate (R06529, EC 6.3.1.10). Catalysed by cobalamin biosynthesis protein CobC: cobD; adenosylcobinamide-phosphate synthase: cbiB.
Step 5: Adenosyl cobinamide phosphate <=> Adenosine-GDP-cobinamide. Adenosyl cobinamide phosphate + GTP <=> Adenosine-GDP-cobinamide + Diphosphate (R05222, EC 2.7.7.62). Catalysed by adenosylcobinamide kinase / adenosylcobinamide-phosphate guanylyltransferase: cobU.
Step 6: New starting compound: Dimethylbenzimidazole <=> N1-(5-Phospho-alpha-D-ribosyl)-5,6-dimethylbenzimidazole. Nicotinate D-ribonucleotide + Dimethylbenzimidazole <=> Nicotinate + N1-(5-Phospho-alpha-D-ribosyl)-5,6-dimethylbenzimidazole + H+ (R04148, EC 2.4.2.21). Catalysed by nicotinate-nucleotide--dimethylbenzimidazole phosphoribosyltransferase: cobT (RIN61_17945).
Step 7: N1-(5-Phospho-alpha-D-ribosyl)-5,6-dimethylbenzimidazole <=> alpha-Ribazole. N1-(5-Phospho-alpha-D-ribosyl)-5,6-dimethylbenzimidazole + H2O <=> alpha-Ribazole + Orthophosphate (R04594, EC 3.1.3.73). Catalysed by alpha-ribazole phosphatase: cobC (RIN61_17950).
Step 8: Adenosine-GDP-cobinamide + alpha-Ribazole <=> Cobamide coenzyme. Reaction R05223.

[Reaction sequence 12]
Step 1: Benzoate <=> (1R,6S)-1,6-Dihydroxycyclohexa-2,4-diene-1-carboxylate. Benzoate + NADH + H+ + Oxygen <=> (1R,6S)-1,6-Dihydroxycyclohexa-2,4-diene-1-carboxylate + NAD+ (R05621, EC 1.14.12.10). Catalysed by benzoate/toluate 1,2-dioxygenase subunit alpha: benA (RIN61_25030); benzoate/toluate 1,2-dioxygenase subunit beta: benB (RIN61_25035); benzoate/toluate 1,2-dioxygenase reductase component: benC (RIN61_25040).
Step 2: (1R,6S)-1,6-Dihydroxycyclohexa-2,4-diene-1-carboxylate <=> Catechol. (1R,6S)-1,6-Dihydroxycyclohexa-2,4-diene-1-carboxylate + NAD+ <=> Catechol + NADH + CO2 + H+ (R00813, EC 1.3.1.25). Catalysed by dihydroxycyclohexadiene carboxylate dehydrogenase: RIN61_25045.
Step 3: New starting compound: Toluate <=> cis-1,2-Dihydroxy-4-methylcyclohexa-3,5-diene-1-carboxylate. Toluate + Oxygen + NADH + H+ <=> cis-1,2-Dihydroxy-4-methylcyclohexa-3,5-diene-1-carboxylate + NAD+ (R05290, EC 1.14.12.-). Catalysed by benzoate/toluate 1,2-dioxygenase subunit alpha: benA; benzoate/toluate 1,2-dioxygenase subunit beta: benB; benzoate/toluate 1,2-dioxygenase reductase component: benC.
Step 4: cis-1,2-Dihydroxy-4-methylcyclohexa-3,5-diene-1-carboxylate <=> 4-Methylcatechol. cis-1,2-Dihydroxy-4-methylcyclohexa-3,5-diene-1-carboxylate + NAD+ <=> 4-Methylcatechol + CO2 + NADH + H+ (R05292, EC 1.3.1.67). Catalysed by dihydroxycyclohexadiene carboxylate dehydrogenase: RIN61_25045.
Step 5: New starting compound: o-Toluate <=> 1,2-Dihydroxy-6-methylcyclohexa-3,5-dienecarboxylate. o-Toluate + Oxygen + NADH + H+ <=> 1,2-Dihydroxy-6-methylcyclohexa-3,5-dienecarboxylate + NAD+ (R05428, EC 1.14.12.-). Catalysed by benzoate/toluate 1,2-dioxygenase subunit alpha: benA; benzoate/toluate 1,2-dioxygenase subunit beta: benB; benzoate/toluate 1,2-dioxygenase reductase component: benC.
Step 6: 1,2-Dihydroxy-6-methylcyclohexa-3,5-dienecarboxylate <=> 2,3-Dihydroxytoluene. 1,2-Dihydroxy-6-methylcyclohexa-3,5-dienecarboxylate + NAD+ <=> 2,3-Dihydroxytoluene + NADH + CO2 + H+ (R05314, EC 1.3.1.68). Catalysed by dihydroxycyclohexadiene carboxylate dehydrogenase: RIN61_25045.
Step 7: New starting compound: m-Methylbenzoate <=> 1,6-Dihydroxy-5-methylcyclohexa-2,4-dienecarboxylate. m-Methylbenzoate + NADH + Oxygen + H+ <=> 1,6-Dihydroxy-5-methylcyclohexa-2,4-dienecarboxylate + NAD+ (R05665, EC 1.14.12.-). Catalysed by benzoate/toluate 1,2-dioxygenase subunit alpha: benA; benzoate/toluate 1,2-dioxygenase subunit beta: benB; benzoate/toluate 1,2-dioxygenase reductase component: benC.
Step 8: 1,6-Dihydroxy-5-methylcyclohexa-2,4-dienecarboxylate <=> 2,3-Dihydroxytoluene. 1,6-Dihydroxy-5-methylcyclohexa-2,4-dienecarboxylate + NAD+ <=> 2,3-Dihydroxytoluene + CO2 + NADH + H+ (R05309, EC 1.3.1.-). Catalysed by dihydroxycyclohexadiene carboxylate dehydrogenase: RIN61_25045.

[Reaction sequence 13]
Step 1: L-Glutamyl-tRNA(Glu) <=> (S)-4-Amino-5-oxopentanoate. Reaction R04109 (hemA), as in step 2 of reaction sequence 5.
Step 2: (S)-4-Amino-5-oxopentanoate <=> 5-Aminolevulinate. Reaction R02272 (hemL), as in step 3 of reaction sequence 5.
Step 3: 5-Aminolevulinate <=> Porphobilinogen. Reaction R00036 (hemB), as in step 4 of reaction sequence 5.
Step 4: Porphobilinogen <=> Hydroxymethylbilane. Reaction R00084 (hemC), as in step 5 of reaction sequence 5.
Step 5: Hydroxymethylbilane <=> Uroporphyrinogen III. Reaction R03165 (RIN61_12595), as in step 6 of reaction sequence 5.
Step 6: Uroporphyrinogen III <=> Precorrin 2. 2 S-Adenosyl-L-methionine + Uroporphyrinogen III <=> 2 S-Adenosyl-L-homocysteine + Precorrin 2 (R03194, EC 2.1.1.107). Catalysed by uroporphyrin-III C-methyltransferase / precorrin-2 dehydrogenase / sirohydrochlorin ferrochelatase: cysG (RIN61_02080); uroporphyrin-III C-methyltransferase: cobA (RIN61_19600).
Step 7: Precorrin 2 <=> Sirohydrochlorin. Precorrin 2 + NAD+ <=> Sirohydrochlorin + NADH + H+ (R03947, EC 1.3.1.76). Catalysed by uroporphyrin-III C-methyltransferase / precorrin-2 dehydrogenase / sirohydrochlorin ferrochelatase: cysG.
Step 8: Sirohydrochlorin <=> Siroheme. Siroheme + 2 H+ <=> Fe2+ + Sirohydrochlorin (R02864, EC 4.99.1.4). Catalysed by uroporphyrin-III C-methyltransferase / precorrin-2 dehydrogenase / sirohydrochlorin ferrochelatase: cysG.

[Reaction sequence 14]
Step 1: GTP <=> Formamidopyrimidine nucleoside triphosphate. GTP + H2O <=> Formamidopyrimidine nucleoside triphosphate (R00428, EC 3.5.4.16). Catalysed by GTP cyclohydrolase IA: folE (RIN61_18630); GTP cyclohydrolase IB: folE2 (RIN61_11680).
Step 2: Formamidopyrimidine nucleoside triphosphate <=> 2,5-Diaminopyrimidine nucleoside triphosphate. Formamidopyrimidine nucleoside triphosphate + H2O <=> 2,5-Diaminopyrimidine nucleoside triphosphate + Formate (R05046, EC 3.5.4.16). Catalysed by GTP cyclohydrolase IA: folE; GTP cyclohydrolase IB: folE2.
Step 3: 2,5-Diaminopyrimidine nucleoside triphosphate <=> 2,5-Diamino-6-(5'-triphosphoryl-3',4'-trihydroxy-2'-oxopentyl)-amino-4-oxopyrimidine (R05048, EC 3.5.4.16). Catalysed by GTP cyclohydrolase IA: folE; GTP cyclohydrolase IB: folE2.
Step 4: 2,5-Diamino-6-(5'-triphosphoryl-3',4'-trihydroxy-2'-oxopentyl)-amino-4-oxopyrimidine <=> 7,8-Dihydroneopterin 3'-triphosphate. 7,8-Dihydroneopterin 3'-triphosphate + H2O <=> 2,5-Diamino-6-(5'-triphosphoryl-3',4'-trihydroxy-2'-oxopentyl)-amino-4-oxopyrimidine (R04639, EC 3.5.4.16). Catalysed by GTP cyclohydrolase IA: folE; GTP cyclohydrolase IB: folE2.
Step 5: 7,8-Dihydroneopterin 3'-triphosphate <=> 6-Carboxy-5,6,7,8-tetrahydropterin. 7,8-Dihydroneopterin 3'-triphosphate + H2O <=> 6-Carboxy-5,6,7,8-tetrahydropterin + Acetaldehyde + Triphosphate (R09959, EC 4.1.2.50). Catalysed by 6-pyruvoyltetrahydropterin/6-carboxytetrahydropterin synthase: queD (RIN61_20970).
Step 6: 6-Carboxy-5,6,7,8-tetrahydropterin <=> 7-Carboxy-7-carbaguanine. 6-Carboxy-5,6,7,8-tetrahydropterin <=> 7-Carboxy-7-carbaguanine + Ammonia (R10002, EC 4.3.99.3). Catalysed by 7-carboxy-7-deazaguanine synthase: queE (RIN61_04995).
Step 7: 7-Carboxy-7-carbaguanine <=> 7-Cyano-7-carbaguanine. 2 ATP + Ammonia + 7-Carboxy-7-carbaguanine <=> 2 AMP + 2 Diphosphate + 7-Cyano-7-carbaguanine (R09978, EC 6.3.4.20). Catalysed by 7-cyano-7-deazaguanine synthase: queC (RIN61_04990).
Step 8: 7-Cyano-7-carbaguanine <=> 7-Aminomethyl-7-carbaguanine. 7-Aminomethyl-7-carbaguanine + 2 NADP+ <=> 7-Cyano-7-carbaguanine + 2 NADPH + 2 H+ (R07605, EC 1.7.1.13). Catalysed by 7-cyano-7-deazaguanine reductase: queF (RIN61_19960).

[Reaction sequence 15 (genes listed for only part of it)]
Step 1: GTP <=> 2,5-Diamino-6-(5-phospho-D-ribosylamino)pyrimidin-4(3H)-one. GTP + 4 H2O <=> Formate + 2,5-Diamino-6-(5-phospho-D-ribosylamino)pyrimidin-4(3H)-one + 2 Orthophosphate (R00425, EC 3.5.4.25). Catalysed by GTP cyclohydrolase II: ribA (RIN61_14485); 3,4-dihydroxy 2-butanone 4-phosphate synthase / GTP cyclohydrolase II: ribBA (RIN61_01555), ribBA (RIN61_14455).
Step 2: 2,5-Diamino-6-(5-phospho-D-ribosylamino)pyrimidin-4(3H)-one <=> 5-Amino-6-(5'-phosphoribosylamino)uracil. 2,5-Diamino-6-(5-phospho-D-ribosylamino)pyrimidin-4(3H)-one + H2O <=> 5-Amino-6-(5'-phosphoribosylamino)uracil + Ammonia (R03459, EC 3.5.4.26). Catalysed by diaminohydroxyphosphoribosylaminopyrimidine deaminase / 5-amino-6-(5-phosphoribosylamino)uracil reductase: ribD (RIN61_14445).
Step 3: 5-Amino-6-(5'-phosphoribosylamino)uracil <=> 5-Amino-6-(5'-phospho-D-ribitylamino)uracil. 5-Amino-6-(5'-phospho-D-ribitylamino)uracil + NADP+ <=> 5-Amino-6-(5'-phosphoribosylamino)uracil + NADPH + H+ (R03458, EC 1.1.1.193). Catalysed by diaminohydroxyphosphoribosylaminopyrimidine deaminase / 5-amino-6-(5-phosphoribosylamino)uracil reductase: ribD.
Step 4: 5-Amino-6-(5'-phospho-D-ribitylamino)uracil <=> 5-Amino-6-(1-D-ribitylamino)uracil. Reaction R07280.
Step 5: New starting compound: D-Ribulose 5-phosphate <=> L-3,4-Dihydroxybutan-2-one 4-phosphate. D-Ribulose 5-phosphate <=> L-3,4-Dihydroxybutan-2-one 4-phosphate + Formate (R07281, EC 4.1.99.12). Catalysed by 3,4-dihydroxy 2-butanone 4-phosphate synthase: ribB (RIN61_14515), ribB (RIN61_24105); 3,4-dihydroxy 2-butanone 4-phosphate synthase / GTP cyclohydrolase II: ribBA.
Step 6: 5-Amino-6-(1-D-ribitylamino)uracil + L-3,4-Dihydroxybutan-2-one 4-phosphate <=> 6,7-Dimethyl-8-(D-ribityl)lumazine. 5-Amino-6-(1-D-ribitylamino)uracil + L-3,4-Dihydroxybutan-2-one 4-phosphate <=> 6,7-Dimethyl-8-(D-ribityl)lumazine + 2 H2O + Orthophosphate (R04457, EC 2.5.1.78). Catalysed by 6,7-dimethyl-8-ribityllumazine synthase: ribE (RIN61_14460).
Step 7: 6,7-Dimethyl-8-(D-ribityl)lumazine <=> Riboflavin. Reaction R00066.
Step 8: Riboflavin <=> FMN. ATP + Riboflavin <=> ADP + FMN (R00549, EC 2.7.1.26). Catalysed by riboflavin kinase / FMN adenylyltransferase: ribF (RIN61_14950).
Step 9: FMN <=> FAD. ATP + FMN <=> Diphosphate + FAD (R00161, EC 2.7.7.2). Catalysed by riboflavin kinase / FMN adenylyltransferase: ribF.

[Reaction sequence 16]
Step 1: Oxaloacetate + Acetyl-CoA <=> Citrate. Citrate + CoA <=> Acetyl-CoA + H2O + Oxaloacetate (R00351, EC 2.3.3.1, 2.3.3.5). Catalysed by citrate synthase: gltA (RIN61_03065); 2-methylcitrate synthase: prpC.
Step 2: Citrate <=> Isocitrate. Citrate <=> cis-Aconitate + H2O (R01325, EC 4.2.1.3). Catalysed by aconitate hydratase 2 / 2-methylisocitrate dehydratase: acnB; aconitate hydratase A / 2-methylisocitrate dehydratase: acnA. Then: Isocitrate <=> cis-Aconitate + H2O (R01900, EC 4.2.1.3). Catalysed by aconitate hydratase 2 / 2-methylisocitrate dehydratase: acnB; aconitate hydratase A / 2-methylisocitrate dehydratase: acnA. Alternatively: Citrate <=> Isocitrate (R01324, EC 4.2.1.3). Catalysed by aconitate hydratase 2 / 2-methylisocitrate dehydratase: acnB; aconitate hydratase A / 2-methylisocitrate dehydratase: acnA.
Step 3: Isocitrate <=> 2-Oxoglutarate. Isocitrate + NADP+ <=> Oxalosuccinate + NADPH + H+ (R01899, EC 1.1.1.42). Catalysed by isocitrate dehydrogenase: RIN61_02145. Then: Oxalosuccinate <=> 2-Oxoglutarate + CO2 (R00268, EC 1.1.1.42). Catalysed by isocitrate dehydrogenase: RIN61_02145. Alternatively: Isocitrate + NADP+ <=> 2-Oxoglutarate + CO2 + NADPH + H+ (R00267, EC 1.1.1.42). Catalysed by isocitrate dehydrogenase: RIN61_02145.

[Reaction sequence 17 (genes listed for only part of it)]
Step 1: Oxaloacetate <=> Phosphoenolpyruvate. ATP + Oxaloacetate <=> ADP + Phosphoenolpyruvate + CO2 (R00341, EC 4.1.1.49). Catalysed by phosphoenolpyruvate carboxykinase (ATP): RIN61_13040.
Step 2: Phosphoenolpyruvate <=> 2-Phospho-D-glycerate. 2-Phospho-D-glycerate <=> Phosphoenolpyruvate + H2O (R00658, EC 4.2.1.11). Catalysed by enolase 1/2/3: eno (RIN61_17580).
Step 3: 2-Phospho-D-glycerate <=> 3-Phospho-D-glycerate (R01518, EC 5.4.2.12). Catalysed by 2,3-bisphosphoglycerate-independent phosphoglycerate mutase: gpmI (RIN61_10020).
Step 4: 3-Phospho-D-glycerate <=> 3-Phospho-D-glyceroyl phosphate. Reaction R01512.
Step 5: 3-Phospho-D-glyceroyl phosphate <=> D-Glyceraldehyde 3-phosphate. D-Glyceraldehyde 3-phosphate + Orthophosphate + NAD+ <=> 3-Phospho-D-glyceroyl phosphate + NADH + H+ (R01061, EC 1.2.1.12). Catalysed by glyceraldehyde 3-phosphate dehydrogenase (phosphorylating): RIN61_19910.
Step 6: D-Glyceraldehyde 3-phosphate <=> Glycerone phosphate (R01015, EC 5.3.1.1). Catalysed by triosephosphate isomerase (TIM): tpiA (RIN61_07925).
Step 7: Glycerone phosphate + D-Glyceraldehyde 3-phosphate <=> D-Fructose 1,6-bisphosphate. D-Fructose 1,6-bisphosphate <=> Glycerone phosphate + D-Glyceraldehyde 3-phosphate (R01068, EC 4.1.2.13). Catalysed by fructose-bisphosphate aldolase, class II: fba (RIN61_09545).
Step 8: D-Fructose 1,6-bisphosphate <=> D-Fructose 6-phosphate. D-Fructose 1,6-bisphosphate + H2O <=> D-Fructose 6-phosphate + Orthophosphate (R00762, EC 3.1.3.11). Catalysed by fructose-1,6-bisphosphatase I: RIN61_09950.

[Reaction sequence 18]
Step 1: D-Erythrose 4-phosphate <=> 4-Phospho-D-erythronate. D-Erythrose 4-phosphate + NAD+ + H2O <=> 4-Phospho-D-erythronate + NADH + H+ (R01825, EC 1.2.1.72). Catalysed by D-erythrose 4-phosphate dehydrogenase: epd (RIN61_09565).
Step 2: 4-Phospho-D-erythronate <=> 2-Oxo-3-hydroxy-4-phosphobutanoate. 4-Phospho-D-erythronate + NAD+ <=> 2-Oxo-3-hydroxy-4-phosphobutanoate + NADH + H+ (R04210, EC 1.1.1.290). Catalysed by erythronate-4-phosphate dehydrogenase: pdxB (RIN61_19735).
Step 3: 2-Oxo-3-hydroxy-4-phosphobutanoate <=> O-Phospho-4-hydroxy-L-threonine. O-Phospho-4-hydroxy-L-threonine + 2-Oxoglutarate <=> 2-Oxo-3-hydroxy-4-phosphobutanoate + L-Glutamate (R05085, EC 2.6.1.52). Catalysed by phosphoserine aminotransferase: serC (RIN61_18370).
Step 4: O-Phospho-4-hydroxy-L-threonine <=> 2-Amino-3-oxo-4-phosphonooxybutyrate. O-Phospho-4-hydroxy-L-threonine + NAD+ <=> 2-Amino-3-oxo-4-phosphonooxybutyrate + NADH + H+ (R05681, EC 1.1.1.262). Catalysed by 4-hydroxythreonine-4-phosphate dehydrogenase: pdxA (RIN61_13840).
Step 5: 2-Amino-3-oxo-4-phosphonooxybutyrate <=> 3-Amino-2-oxopropyl phosphate. 2-Amino-3-oxo-4-phosphonooxybutyrate <=> 3-Amino-2-oxopropyl phosphate + CO2 (R07406, EC 1.1.1.262). Catalysed by 4-hydroxythreonine-4-phosphate dehydrogenase: pdxA.
Step 6: 3-Amino-2-oxopropyl phosphate <=> Pyridoxine phosphate. 3-Amino-2-oxopropyl phosphate + 1-Deoxy-D-xylulose 5-phosphate <=> Pyridoxine phosphate + Orthophosphate + 2 H2O (R05838, EC 2.6.99.2). Catalysed by pyridoxine 5-phosphate synthase: pdxJ (RIN61_06070).
Step 7: Pyridoxine phosphate <=> Pyridoxal phosphate. Pyridoxine phosphate + Oxygen <=> Hydrogen peroxide + Pyridoxal phosphate (R00278, EC 1.4.3.5). Catalysed by pyridoxamine 5'-phosphate oxidase: pdxH (RIN61_05660).

[Reaction sequence 19]
Step 1: Betaine <=> N,N-Dimethylglycine. Betaine + NADH + H+ + Oxygen <=> N,N-Dimethylglycine + NAD+ + Formaldehyde + H2O (R13016, EC 1.14.13.251). Catalysed by glycine betaine monooxygenase A: gbcA (RIN61_13400); glycine betaine monooxygenase B: gbcB (RIN61_13405).
Step 2: N,N-Dimethylglycine <=> Sarcosine. N,N-Dimethylglycine + 2 Oxidized ferredoxin + H2O <=> Sarcosine + Formaldehyde + 2 Reduced ferredoxin + 2 H+ (R13028, EC 1.5.7.3). Catalysed by N,N-dimethylglycine/sarcosine dehydrogenase: dgcA (RIN61_13375); N,N-dimethylglycine/sarcosine dehydrogenase ferredoxin subunit: dgcB (RIN61_13380).
Step 3: Sarcosine <=> Glycine. Sarcosine + H2O + Oxygen <=> Glycine + Formaldehyde + Hydrogen peroxide (R00610, EC 1.5.3.1). Catalysed by sarcosine oxidase, subunit beta: RIN61_13440; sarcosine oxidase, subunit delta: RIN61_13445; sarcosine oxidase, subunit gamma: soxG (RIN61_13455). Alternatively: Sarcosine + Tetrahydrofolate + Oxygen <=> Glycine + 5,10-Methylenetetrahydrofolate + Hydrogen peroxide (R12967, EC 1.5.3.24). Catalysed by sarcosine oxidase, subunit beta: RIN61_13440; sarcosine oxidase, subunit delta: RIN61_13445; sarcosine oxidase, subunit gamma: soxG. Alternatively: Sarcosine + 2 Oxidized ferredoxin + H2O <=> Glycine + Formaldehyde + 2 Reduced ferredoxin + 2 H+ (R13029, EC 1.5.7.3). Catalysed by N,N-dimethylglycine/sarcosine dehydrogenase: dgcA; N,N-dimethylglycine/sarcosine dehydrogenase ferredoxin subunit: dgcB.
Step 4: Glycine <=> L-Serine. 5,10-Methylenetetrahydrofolate + Glycine + H2O <=> Tetrahydrofolate + L-Serine (R00945, EC 2.1.2.1). Catalysed by glycine hydroxymethyltransferase: glyA (RIN61_15285), glyA (RIN61_24120).
Step 5: L-Serine <=> Pyruvate. L-Serine <=> Pyruvate + Ammonia (R00220, EC 4.3.1.17, 4.3.1.19). Catalysed by L-serine dehydratase: RIN61_13310, RIN61_16710; threonine dehydratase: ilvA (RIN61_10555), eutB (RIN61_15545), ilvA (RIN61_26500); L-serine/L-threonine ammonia-lyase: RIN61_24660.

[Reaction sequence 20 (genes listed for only part of it)]
Step 1: L-Lysine <=> 5-Aminopentanamide. Reaction R00449.
Step 2: 5-Aminopentanamide <=> 5-Aminopentanoate. Reaction R02273.
Step 3: 5-Aminopentanoate <=> 5-Oxopentanoate. 5-Aminopentanoate + 2-Oxoglutarate <=> 5-Oxopentanoate + L-Glutamate (R02274, EC 2.6.1.48). Catalysed by 5-aminovalerate/4-aminobutyrate aminotransferase: gabT (RIN61_12840).
Step 4: 5-Oxopentanoate <=> Glutarate. Reaction R02401.
Step 5: Glutarate + 2-Oxoglutarate <=> (S)-2-Hydroxyglutarate + Succinate. Glutarate + 2-Oxoglutarate + Oxygen <=> (S)-2-Hydroxyglutarate + Succinate + CO2 (R12216, EC 1.14.11.64). Catalysed by glutarate dioxygenase: glaH (RIN61_24555).
Step 6: (S)-2-Hydroxyglutarate <=> 2-Oxoglutarate. (S)-2-Hydroxyglutarate + Quinone <=> 2-Oxoglutarate + Hydroquinone (R12217, EC 1.1.5.13). Catalysed by (S)-2-hydroxyglutarate dehydrogenase: lhgO (RIN61_24560).
Step 7: From the product of step 4: Glutarate <=> Glutaryl-CoA. Reaction R13035.
Step 8: Glutaryl-CoA <=> Crotonoyl-CoA. Glutaryl-CoA + Electron-transferring flavoprotein <=> Crotonoyl-CoA + Reduced electron-transferring flavoprotein + CO2 (R02488, EC 1.3.8.6). Catalysed by glutaryl-CoA dehydrogenase: RIN61_12385.
Step 9: Crotonoyl-CoA <=> (S)-3-Hydroxybutanoyl-CoA. Reaction R03026 (RIN61_20475, paaF, fadB), as in step 26 of reaction sequence 1.
Step 10: (S)-3-Hydroxybutanoyl-CoA <=> Acetoacetyl-CoA. Reaction R01975 (fadB), as in step 27 of reaction sequence 1.
Step 11: Acetoacetyl-CoA <=> Acetyl-CoA. Reaction R00238 (RIN61_01330, RIN61_07435, RIN61_14825, RIN61_20465, fadA), as in step 28 of reaction sequence 1.

[Reaction sequence 21]
Step 1: D-Fructose 6-phosphate <=> D-Glucosamine 6-phosphate. L-Glutamine + D-Fructose 6-phosphate <=> L-Glutamate + D-Glucosamine 6-phosphate (R00768, EC 2.6.1.16). Catalysed by glutamine---fructose-6-phosphate transaminase (isomerizing): glmS (RIN61_11705).
Step 2: D-Glucosamine 6-phosphate <=> alpha-D-Glucosamine 1-phosphate. alpha-D-Glucosamine 1-phosphate <=> D-Glucosamine 6-phosphate (R02060, EC 5.4.2.10). Catalysed by phosphoglucosamine mutase: glmM (RIN61_07930).
Step 3: alpha-D-Glucosamine 1-phosphate <=> N-Acetyl-alpha-D-glucosamine 1-phosphate. Acetyl-CoA + alpha-D-Glucosamine 1-phosphate <=> CoA + N-Acetyl-alpha-D-glucosamine 1-phosphate (R05332, EC 2.3.1.157). Catalysed by bifunctional UDP-N-acetylglucosamine pyrophosphorylase / glucosamine-1-phosphate N-acetyltransferase: glmU (RIN61_11715).
Step 4: N-Acetyl-alpha-D-glucosamine 1-phosphate <=> UDP-N-acetyl-alpha-D-glucosamine. UTP + N-Acetyl-alpha-D-glucosamine 1-phosphate <=> Diphosphate + UDP-N-acetyl-alpha-D-glucosamine (R00416, EC 2.7.7.23). Catalysed by bifunctional UDP-N-acetylglucosamine pyrophosphorylase / glucosamine-1-phosphate N-acetyltransferase: glmU.
Step 5: UDP-N-acetyl-alpha-D-glucosamine <=> UDP-N-acetyl-3-(1-carboxyvinyl)-D-glucosamine. Phosphoenolpyruvate + UDP-N-acetyl-alpha-D-glucosamine <=> UDP-N-acetyl-3-(1-carboxyvinyl)-D-glucosamine + Orthophosphate (R00660, EC 2.5.1.7). Catalysed by UDP-N-acetylglucosamine 1-carboxyvinyltransferase: murA (RIN61_16610).
Step 6: UDP-N-acetyl-3-(1-carboxyvinyl)-D-glucosamine <=> UDP-N-acetylmuramate. UDP-N-acetylmuramate + NAD+ <=> UDP-N-acetyl-3-(1-carboxyvinyl)-D-glucosamine + NADH + H+ (R03191, EC 1.3.1.98). Catalysed by UDP-N-acetylmuramate dehydrogenase: murB (RIN61_19050). Alternatively: UDP-N-acetylmuramate + NADP+ <=> UDP-N-acetyl-3-(1-carboxyvinyl)-D-glucosamine + NADPH + H+ (R03192, EC 1.3.1.98). Catalysed by UDP-N-acetylmuramate dehydrogenase: murB.

[Reaction sequence 22]
Step 1: Uracil <=> 5,6-Dihydrouracil. 5,6-Dihydrouracil + NAD+ <=> Uracil + NADH + H+ (R00977, EC 1.3.1.1). Catalysed by dihydropyrimidine dehydrogenase (NAD+) subunit PreA: preA (RIN61_02245).
Step 2: 5,6-Dihydrouracil <=> 3-Ureidopropionate. 5,6-Dihydrouracil + H2O <=> 3-Ureidopropionate (R02269, EC 3.5.2.2). Catalysed by dihydropyrimidinase: hydA (RIN61_02235).
Step 3: 3-Ureidopropionate <=> beta-Alanine. 3-Ureidopropionate + H2O <=> beta-Alanine + CO2 + Ammonia (R00905, EC 3.5.1.6). Catalysed by beta-ureidopropionase / N-carbamoyl-L-amino-acid hydrolase: RIN61_08415, RIN61_21925.
Step 4: New starting compound: Thymine <=> (R)-5,6-Dihydrothymine. (R)-5,6-Dihydrothymine + NAD+ <=> Thymine + NADH + H+ (R11026, EC 1.3.1.1). Catalysed by dihydropyrimidine dehydrogenase (NAD+) subunit PreA: preA.
Step 5: (R)-5,6-Dihydrothymine <=> (R)-3-Ureidoisobutyrate. (R)-5,6-Dihydrothymine + H2O <=> (R)-3-Ureidoisobutyrate (R03055, EC 3.5.2.2). Catalysed by dihydropyrimidinase: hydA.
Step 6: (R)-3-Ureidoisobutyrate <=> (R)-3-Amino-2-methylpropanoate. (R)-3-Ureidoisobutyrate + H2O <=> (R)-3-Amino-2-methylpropanoate + CO2 + Ammonia (R04666, EC 3.5.1.6). Catalysed by beta-ureidopropionase / N-carbamoyl-L-amino-acid hydrolase: RIN61_08415, RIN61_21925.

[Reaction sequence 23 (genes listed for only part of it)]
Step 1: AMP <=> IMP. Reaction R00181.
Step 2: IMP <=> Inosine. IMP + H2O <=> Inosine + Orthophosphate (R01126, EC 3.1.3.5, 3.1.3.-). Catalysed by 5'-nucleotidase: RIN61_21805; 5'/3'-nucleotidase: surE (RIN61_17620); GMP/IMP 5'-nucleotidase: yrfG (RIN61_13070).
Step 3: From the substrate of step 1: AMP <=> Adenosine. AMP + H2O <=> Adenosine + Orthophosphate (R00183, EC 3.1.3.5). Catalysed by 5'-nucleotidase: RIN61_21805; 5'/3'-nucleotidase: surE.
Step 4: Adenosine <=> Inosine. Adenosine + H2O <=> Inosine + Ammonia (R01560, EC 3.5.4.4). Catalysed by purine-nucleoside/S-methyl-5'-thioadenosine phosphorylase / adenosine deaminase: pgeF (RIN61_15060).
Step 5: Inosine <=> Hypoxanthine. Inosine + Orthophosphate <=> Hypoxanthine + alpha-D-Ribose 1-phosphate (R01863, EC 2.4.2.1). Catalysed by purine-nucleoside/S-methyl-5'-thioadenosine phosphorylase / adenosine deaminase: pgeF.
Step 6: Hypoxanthine <=> Xanthine. Hypoxanthine + NAD+ + H2O <=> Xanthine + NADH + H+ (R01768, EC 1.17.1.4). Catalysed by xanthine dehydrogenase small subunit: xdhA (RIN61_03395); xanthine dehydrogenase large subunit: xdhB (RIN61_03400).
Step 7: Xanthine <=> Urate. Xanthine + NAD+ + H2O <=> Urate + NADH + H+ (R02103, EC 1.17.1.4). Catalysed by xanthine dehydrogenase small subunit: xdhA; xanthine dehydrogenase large subunit: xdhB.

Name of this pathway: Metabolic pathways - Pseudomonas inefficax
KEGG pathway pix01100
